One subsystem of KBase model GCF_000007725.1, a genome-scale metabolic model of Buchnera aphidicola str. Bp (Baizongia pistaciae): 10 reactions and 9 genes.
The model file names no subsystems; reactions are grouped by the subsystem or pathway that their identifiers have in BiGG, VMH, KEGG or MetaCyc, so a group may be only a fragment of its pathway.

reaction | equation | compartment | EC | gene rule | PMID
sedoheptulose-7-phosphate:D-glyceraldehyde-3-phosphate glyceronetransferase | Glyceraldehyde3-phosphate + Sedoheptulose7-phosphate ⇌ D-fructose-6-phosphate + D-Erythrose4-phosphate | cytosol | 2.2.1.2 | BBP_RS00445 | -
2-Deoxy-D-ribose 1-phosphate 1,5-phosphomutase | deoxyribose-1-phosphate ⇌ deoxyribose-5-phosphate | cytosol | 5.4.2.7 | BBP_RS02430 | -
Sedoheptulose-7-phosphate:D-glyceraldehyde-3-phosphate glycolaldehyde transferase | Glyceraldehyde3-phosphate + Sedoheptulose7-phosphate ⇌ ribose-5-phosphate + D-Xylulose5-phosphate | cytosol | 2.2.1.1 | BBP_RS00450 | -
D-ribose-5-phosphate aldose-ketose-isomerase | ribose-5-phosphate ⇌ D-Ribulose5-phosphate | cytosol | 5.3.1.6 | BBP_RS01855 | -
D-Ribulose-5-phosphate 3-epimerase | D-Ribulose5-phosphate ⇌ D-Xylulose5-phosphate | cytosol | 5.1.3.1 | BBP_RS02405 | -
ATP:D-ribose-5-phosphate diphosphotransferase | ATP + ribose-5-phosphate ⇌ AMP + H+ + PRPP | cytosol | 2.7.6.1 | BBP_RS00810 | -
D-Ribose 1,5-phosphomutase | Ribose 1-phosphate ⇌ ribose-5-phosphate | cytosol | 5.4.2.2, 5.4.2.7 | BBP_RS02430 | -
beta-D-Glucose-6-phosphate:NADP+ 1-oxoreductase | NADP + beta-D-Glucose 6-phosphate ⇌ NADPH + H+ + 6-phospho-D-glucono-1-5-lactone | cytosol | 1.1.1.49 | BBP_RS01495 | -
6-Phospho-D-glucono-1,5-lactone lactonohydrolase | H2O + 6-phospho-D-glucono-1-5-lactone → H+ + 6-Phospho-D-gluconate | cytosol | 3.1.1.31 | BBP_RS01375 | -
6-Phospho-D-gluconate:NADP+ 2-oxidoreductase (decarboxylating) | NADP + 6-Phospho-D-gluconate → NADPH + CO2 + D-Ribulose5-phosphate | cytosol | 1.1.1.351, 1.1.1.44 | BBP_RS00515 | -

Genes: BBP_RS01855, BBP_RS02405, BBP_RS01375, BBP_RS00445, BBP_RS02430, BBP_RS00810, BBP_RS00515, BBP_RS00450, BBP_RS01495

Subsystem: Pentose phosphate pathway